One subsystem of Bacillus subtilis subsp. subtilis str. 168 SEED model (ModelSEED/ProjectNotebooks), a genome-scale metabolic model of Bacillus subtilis subsp. subtilis str. 168: 5 reactions and 5 genes.

- 1-Aminopropan-2-ol + Adenosylcobyric acid <-> H2O + Adenosyl cobinamide in the cytosol. adenosylcobinamide amidohydrolase (EC 3.5.1.90), encoded by peg.3322.
- ATP + Cobinamide <-> Triphosphate + Adenosyl cobinamide in the cytosol. ATP:cobinamide Cobeta-adenosyltransferase (EC 2.5.1.17), encoded by peg.3321.
- ATP + Cob(I)yrinate diamide <-> Triphosphate + Adenosyl cobyrinate diamide in the cytosol. ATP:cob(I)yrinic acid-a,c-diamide Cobeta-adenosyltransferase (EC 2.5.1.17), encoded by peg.3321.
- ATP + Cbl <-> Calomide + Triphosphate in the cytosol. cob(I)alamin adenosyltransferase (EC 2.5.1.17), encoded by peg.3321.
- NAD + Precorrin 2 <-> NADH + H+ + Sirohydrochlorin in the cytosol. S-Adenosyl-L-methionine:uroporphyrin-III C-methyltransferase (EC 1.3.1.76), encoded by (peg.1563 and peg.1565) or (peg.329).

Genes: peg.3322, peg.3321, peg.1563, peg.1565, peg.329

Subsystem: Coenzyme B12 biosynthesis